Cardiolipin Biosynthesis CL(12:0/14:1(9Z)/14:1(11Z)/28:1(9Z)) (PW006594)

Organism: Saccharomyces cerevisiae S288C
Source: YMDB

Reactions of these enzymes among the pathway's metabolites
1. PA(12:0/14:1(9Z)) + Hydrogen Ion + Cytidine triphosphate => Pyrophosphate + CDP-DG(12:0/14:1(9Z)); enzyme: Phosphatidate cytidylyltransferase (CDS1), Phosphatidate cytidylyltransferase, mitochondrial (TAM41)
2. CDP-DG(12:0/14:1(9Z)) + Glycerol 3-phosphate => PGP(16:0/16:0) + Hydrogen Ion + Cytidine monophosphate; enzyme: CDP-diacylglycerol--glycerol-3-phosphate 3-phosphatidyltransferase (PGS1)
3. PGP(16:0/16:0) + water => phosphate + PG(16:0/16:0); enzyme: Phosphatidylglycerophosphatase GEP4, mitochondrial (GEP4)
4. PG(16:0/16:0) + CDP-DG(14:1(11Z)/28:1(9Z)) => Cytidine monophosphate + Hydrogen Ion + CL(12:0/14:1(9Z)/14:1(11Z)/28:1(9Z)); enzyme: Cardiolipin synthase (CRD1)
5. CL(12:0/14:1(9Z)/14:1(11Z)/28:1(9Z)) => 1-MLCL(0:0/16:0/16:0/16:0); enzyme: Cld1p (N1P9W4)
6. 2-MLCL(16:0/16:0/16:0/0:0) => CL(12:0/14:1(9Z)/14:1(11Z)/28:1(9Z)); enzyme: Taz1p (N1NWI7)

Proteins
Probable 1-acyl-sn-glycerol-3-phosphate acyltransferase (SLC1, YDL052C, P33333); Glycerol-3-phosphate O-acyltransferase 1 (GPT1, YBL011W, P32784); Glycerol-3-phosphate O-acyltransferase 2 (GPT2, YKR067W, P36148); Lysophospholipid acyltransferase (ALE1, YOR175C, Q08548); CDP-diacylglycerol--glycerol-3-phosphate 3-phosphatidyltransferase (PGS1, YCL004W, P25578); Phosphatidate cytidylyltransferase (CDS1, YBR029C, P38221); Cardiolipin synthase (CRD1, YDL142C, Q07560); Lipase 5 (TGL5, YOR081C, Q12043); Lipase 4 (TGL4, YKR089C, P36165); Phosphatidylglycerophosphatase GEP4, mitochondrial (GEP4, YHR100C, P38812); Taz1p (N1NWI7); Cld1p (N1P9W4); Mitochondrial distribution and morphology protein 35 (MDM35, YKL053C-A, O60200); Mitochondrial distribution and morphology protein 10 (MDM10, YAL010C, P18409); Maintenance of mitochondrial morphology protein 1 (MMM1, YLL006W, P41800); Mitochondrial distribution and morphology protein 34 (MDM34, YGL219C, P53083); Phosphatidate cytidylyltransferase, mitochondrial (TAM41, YGR046W, P53230); Protein UPS1, mitochondrial (UPS1, YLR193C, Q05776); Lysophosphatidic acid:oleoyl-CoA acyltransferase 1 (LOA1, YPR139C, Q06508); Mitochondrial distribution and morphology protein 12 (MDM12, YOL009C, Q92328)

Metabolites
Coenzyme A; Glycerol 3-phosphate; Pyrophosphate; LPA(16:0/0:0); Cytidine triphosphate; Palmityl-CoA; Dihydroxyacetone phosphate; Cytidine monophosphate; NADPH; NADP; hexadec-2-enoyl-CoA; palmitoyl-CoA; hydron; water; phosphate; PA(16:0/16:1(9Z)); CL(12:0/14:1(9Z)/14:1(11Z)/28:1(9Z)); 1-MLCL(0:0/16:0/16:0/16:0); 2-MLCL(16:0/16:0/16:0/0:0); CDP-DG(12:0/14:1(9Z)); CDP-DG(14:1(11Z)/28:1(9Z)); PA(12:0/14:1(9Z)); PGP(16:0/16:0); PG(16:0/16:0); Glycerone phosphate